Pathway: Glyoxylate and dicarboxylate metabolism - Stenotrophomonas sp. MYb57
KEGG pathway stem00630
Organism: Stenotrophomonas sp. MYb57 (Prokaryotes > Bacteria > other Gammaproteobacteria > Stenotrophomonas)
The steps and any description are KEGG's general ones. This genome's genes are matched to them by orthology.
Class: Metabolism > Carbohydrate metabolism

[Glyoxylate cycle (module M00012, complete in this genome)]
1) Acetyl-CoA + Oxaloacetate <=> Citrate. Citrate + CoA <=> Acetyl-CoA + H2O + Oxaloacetate (R00351, EC 2.3.3.1, 2.3.3.5). Catalysed by citrate synthase: gltA (CLM74_17195); 2-methylcitrate synthase: CLM74_16070.
2) Citrate <=> cis-Aconitate. Citrate <=> cis-Aconitate + H2O (R01325, EC 4.2.1.3). Catalysed by aconitate hydratase: acnA (CLM74_10280); aconitate hydratase 2 / 2-methylisocitrate dehydratase: acnB (CLM74_10300).
3) cis-Aconitate <=> Isocitrate. Isocitrate <=> cis-Aconitate + H2O (R01900, EC 4.2.1.3). Catalysed by aconitate hydratase: acnA; aconitate hydratase 2 / 2-methylisocitrate dehydratase: acnB.
4) Isocitrate => Glyoxylate. Isocitrate <=> Succinate + Glyoxylate (R00479, EC 4.1.3.1). Catalysed by isocitrate/methylisocitrate lyase: CLM74_01020.
5) Acetyl-CoA + Glyoxylate <=> (S)-Malate. (S)-Malate + CoA <=> Acetyl-CoA + H2O + Glyoxylate (R00472, EC 2.3.3.9). Catalysed by malate synthase: CLM74_01015.
6) (S)-Malate <=> Oxaloacetate. (S)-Malate + NAD+ <=> Oxaloacetate + NADH + H+ (R00342, EC 1.1.1.37). Catalysed by malate dehydrogenase: CLM74_04235.

[Further reactions]
- Acetyl-CoA => Acetoacetyl-CoA. 2 Acetyl-CoA <=> CoA + Acetoacetyl-CoA (R00238, EC 2.3.1.9). Catalysed by acetyl-CoA C-acetyltransferase: CLM74_00680, CLM74_15685.
- Acetoacetyl-CoA => (R)-3-Hydroxybutanoyl-CoA. (R)-3-Hydroxybutanoyl-CoA + NADP+ <=> Acetoacetyl-CoA + NADPH + H+ (R01977, EC 1.1.1.36). Catalysed by acetoacetyl-CoA reductase: CLM74_14575, CLM74_17705.
- 2-Phosphoglycolate => Glycolate. 2-Phosphoglycolate + H2O <=> Glycolate + Orthophosphate (R01334, EC 3.1.3.18). Catalysed by phosphoglycolate phosphatase: gph (CLM74_02485), CLM74_17005.
- Hydrogen peroxide => Oxygen. 2 Hydrogen peroxide <=> Oxygen + 2 H2O (R00009, EC 1.11.1.6). Catalysed by catalase: CLM74_01420, CLM74_15950.
- Glycine => L-Serine. 5,10-Methylenetetrahydrofolate + Glycine + H2O <=> Tetrahydrofolate + L-Serine (R00945, EC 2.1.2.1). Catalysed by glycine hydroxymethyltransferase: glyA (CLM74_03120).
- Hydroxypyruvate => D-Glycerate. D-Glycerate + NAD+ <=> Hydroxypyruvate + NADH + H+ (R01388, EC 1.1.1.81). Catalysed by glyoxylate/hydroxypyruvate/2-ketogluconate reductase: CLM74_15135.
- Hydroxypyruvate => D-Glycerate. D-Glycerate + NADP+ <=> Hydroxypyruvate + NADPH + H+ (R01392, EC 1.1.1.79, 1.1.1.81). Catalysed by glyoxylate/hydroxypyruvate/2-ketogluconate reductase: CLM74_15135.
- D-Glycerate => 3-Phospho-D-glycerate. ATP + D-Glycerate <=> ADP + 3-Phospho-D-glycerate (R01514, EC 2.7.1.31). Catalysed by D-glycerate 3-kinase: CLM74_16100.
- Glycine => Ammonia. Glycine + Tetrahydrofolate + NAD+ <=> 5,10-Methylenetetrahydrofolate + Ammonia + CO2 + NADH + H+ (R01221, EC 1.4.1.27). Catalysed by glycine cleavage system P protein (glycine dehydrogenase): gcvP (CLM74_15930); dihydrolipoyl dehydrogenase: lpdA (CLM74_13980), lpdA (CLM74_18485); glycine cleavage system T protein (aminomethyltransferase): gcvT (CLM74_16295); glycine cleavage system H protein: gcvH (CLM74_16290).
- Glycolate <=> Glyoxylate. Glycolate + NADP+ <=> Glyoxylate + NADPH + H+ (R00465, EC 1.1.1.79). Catalysed by glyoxylate/hydroxypyruvate/2-ketogluconate reductase: CLM74_15135.
- L-Glutamate => L-Glutamine. ATP + L-Glutamate + Ammonia <=> ADP + Orthophosphate + L-Glutamine (R00253, EC 6.3.1.2). Catalysed by glutamine synthetase: glnA (CLM74_00600), CLM74_07620.
- Hydroxypyruvate <=> 2-Hydroxy-3-oxopropanoate (R01394, EC 5.3.1.22). Catalysed by hydroxypyruvate isomerase: CLM74_05520.
- Acetate => Acetyl-CoA. ATP + Acetate + CoA <=> AMP + Diphosphate + Acetyl-CoA (R00235, EC 6.2.1.1). Catalysed by acetyl-CoA synthetase: CLM74_20030, acs (CLM74_20895).
- 4-Hydroxy-2-oxoglutarate <=> Pyruvate + Glyoxylate (R00470, EC 4.1.3.42). Catalysed by 2-dehydro-3-deoxyphosphogluconate aldolase / (4S)-4-hydroxy-2-oxoglutarate aldolase: CLM74_00155, CLM74_08625.
- N-Formylderivatives => Formate. N-Formyl-L-glutamate + H2O <=> Formate + L-Glutamate (R00525, EC 3.5.1.68). Catalysed by N-formylglutamate deformylase: hutG (CLM74_13565).
- N-Formylderivatives => Formate. 10-Formyltetrahydrofolate + H2O <=> Formate + Tetrahydrofolate (R00944, EC 3.5.1.10). Catalysed by formyltetrahydrofolate deformylase: purU (CLM74_01140).

[Compounds on the reference map, across all species]
Oxygen; CO2; Ammonia; Pyruvate; Acetyl-CoA; L-Glutamate; 2-Oxoglutarate; Hydrogen peroxide; Acetate; Oxaloacetate; Glycine; Succinate; Glyoxylate; Formate; L-Glutamine; L-Serine; Succinyl-CoA; Propanoyl-CoA; Glycerone phosphate; Butanoyl-CoA; (S)-Malate; Citrate; Glycolate; Hydroxypyruvate; 3-Phospho-D-glycerate; Oxalate; D-Glycerate; Glycolaldehyde; Isocitrate; Oxalyl-CoA; Acetoacetyl-CoA; cis-Aconitate; meso-Tartaric acid; 2-Phospho-D-glycerate; (S)-Methylmalonyl-CoA; Formyl-CoA; Crotonoyl-CoA; Pentanoyl-CoA; (R,R)-Tartaric acid; Dihydroxyfumarate; 2-Phosphoglycolate; 4-Hydroxy-2-oxoglutarate; 2-Hydroxy-3-oxopropanoate; D-Ribulose 1,5-bisphosphate; (R)-Methylmalonyl-CoA; Ethylene glycol; Mesaconate; 3-Ethylmalate; 3-Oxalomalate; 3-Propylmalate; Formyl phosphate; 2-Hydroxy-3-oxoadipate; 2-Hydroxy-3-oxosuccinate; trans-2,3-Epoxysuccinate; (R)-3-Hydroxybutanoyl-CoA; L-threo-3-Methylaspartate; L-Malyl-CoA; L-erythro-3-Methylmalyl-CoA; 2-Methylfumaryl-CoA; N-Formylderivatives; (2S)-Ethylmalonyl-CoA; (2S)-Methylsuccinyl-CoA; (2R)-Ethylmalonyl-CoA; D-Ribulose 1-phosphate

[Modules complete in this genome]
- Glyoxylate cycle (M00012)
- Glycine cleavage system (M00621)

[Related pathways]
- Glycolysis / Gluconeogenesis; Citrate cycle (TCA cycle); Pentose phosphate pathway; Ascorbate and aldarate metabolism; Fatty acid degradation; Purine metabolism; Alanine, aspartate and glutamate metabolism; Glycine, serine and threonine metabolism; Pyruvate metabolism; Carbon fixation by Calvin cycle; Vitamin B6 metabolism; Nitrogen metabolism
